Nostoc-punctiforme (paromita98/RECONSTRUCTION-OF-GENOME-SCALE-METABOLIC-MODEL): UDP-N-acetyl-D-galactosamine biosynthesis II
Organism: Nostoc punctiforme
13 reactions and 5 genes.

1. ATP:D-glucose 6-phosphotransferase, EC 2.7.1.1, 2.7.1.2
   D-Glucose + ATP => H+ + ADP + D-glucose-6-phosphate  (cytosol)
   KEGG R00299; MetaNetX MNXR100612

2. D-glucose-6-phosphate aldose-ketose-isomerase, EC 5.3.1.9
   D-glucose-6-phosphate <=> D-fructose-6-phosphate  (cytosol)
   Genes: NC_010628_1_4940007_4941527
   KEGG R00771; MetaNetX MNXR106678

3. beta-D-Glucose 6-phosphate ketol-isomerase, EC 5.3.1.9
   beta-D-Glucose 6-phosphate <=> D-fructose-6-phosphate  (cytosol)
   Genes: NC_010628_1_4940007_4941527

4. alpha-D-Glucose 6-phosphate ketol-isomerase, EC 5.3.1.9
   D-glucose-6-phosphate <=> beta-D-Glucose 6-phosphate  (cytosol)
   Genes: NC_010628_1_4940007_4941527

5. D-glucosamine-6-phosphate aminohydrolase (ketol isomerizing), EC 3.5.99.6, 5.3.1.10
   H2O + D-Glucosamine phosphate => NH3 + D-fructose-6-phosphate  (cytosol)
   KEGG R00765; MetaNetX MNXR99905

6. ATP:beta-D-glucose 6-phosphotransferase, EC 2.7.1.1, 2.7.1.2
   ATP + beta-D-Glucose => H+ + ADP + beta-D-Glucose 6-phosphate  (cytosol)
   KEGG R01600; MetaNetX MNXR107081

7. Acetyl-CoA:D-glucosamine-6-phosphate N-acetyltransferase, EC 2.3.1.4
   Acetyl-CoA + D-Glucosamine phosphate => H+ + CoA + N-Acetyl-D-glucosamine 6-phosphate  (cytosol)
   KEGG R02058; MetaNetX MNXR95248

8. N-Acetyl-D-glucosamine 1-phosphate 1,6-phosphomutase, EC 5.4.2.3, 2.7.5.2
   N-Acetyl-D-glucosamine 6-phosphate <=> N-Acetyl-D-glucosamine1-phosphate  (cytosol)

9. UTP:N-acetyl-alpha-D-glucosamine-1-phosphate uridylyltransferase, EC 2.7.7.23
   UTP + N-Acetyl-D-glucosamine1-phosphate <=> PPi + UDP-N-acetylglucosamine  (cytosol)
   Genes: NC_010628_1_1073764_1075092

10. UDP-N-acetyl-D-glucosamine 4-epimerase, EC 5.1.3.2
   UDP-N-acetylglucosamine <=> UDP-N-acetyl-D-galactosamine  (cytosol)
   Genes: NC_010628_1_280302_281279 or NC_010628_1_5201821_5200844 or NC_010628_1_6013215_6014171
   KEGG R00418; MetaNetX MNXR105027

11. D-glucosamine-6-phosphate aminohydrolase (ketol isomerizing), EC 3.5.99.6, 5.3.1.10
   H2O + D-Glucosamine phosphate => NH3 + 6-O-phosphonato-beta-D-fructofuranose  (cytosol)

12. alpha-D-Glucose 6-phosphate ketol-isomerase, EC 5.3.1.9
   6-O-phosphonato-alpha-D-glucopyranose <=> 6-O-phosphonato-beta-D-fructofuranose  (cytosol)
   Genes: NC_010628_1_4940007_4941527

13. ATP:alpha-D-glucose 6-phosphotransferase, EC 2.7.1.1, 2.7.1.2
   ATP + ALPHA-D-GLUCOSE => H+ + ADP + 6-O-phosphonato-alpha-D-glucopyranose  (cytosol)